MetaCyc:guanosine ribonucleotides de novo biosynthesis in Arabidopsis thaliana
Subsystem of Model Exported from COBRA Toolbox (emilpaulitz/PCM), a genome-scale metabolic model of Arabidopsis thaliana. It holds 4 reactions and 14 genes.

1. ATP:GDP phosphotransferase (R00330), EC 2.7.4.6
   Adenosine 5-triphosphate + Guanosine diphosphate -> Adenosine 5-diphosphate + Guanosine triphosphate  (chloroplast)
   Genes: NDPK2 [AT5G63310] or lcl_NC_003075.7_prot_NP_001190817.1_4229 or lcl_NC_003075.7_prot_NP_192839.1_1559 or lcl_NC_003075.7_prot_NP_567690.1_4233 or lcl_NC_003076.8_prot_NP_568970.2_10125

2. ATP:GMP phosphotransferase (R00332), EC 2.7.4.8
   Adenosine 5-triphosphate + GMP <-> Adenosine 5-diphosphate + Guanosine diphosphate + 2 H+, proton  (chloroplast)
   Genes: AT3G06200 [At3g06200]
   Note: Imported from aragem model, gpr from Uniprot

3. IMP:NAD+ oxidoreductase (R01130), EC 1.1.1.205
   H2O, water + NAD+ + H+, proton + Inosine 5-Monophosphate <-> NADH + Xanthosine 5'-phosphate  (chloroplast)
   Genes: GRMZM2G035042_T01.CDS
   Note: Evidence and GPR from Uniprot or BRENDA

4. xanthosine-5'-phosphate:L-glutamine amido-ligase (AMP-forming) (R01231), EC 6.3.5.2
   H2O, water + Adenosine 5-triphosphate + Glutamine + Xanthosine 5'-phosphate -> Diphosphate, Pyrophosphate + Adenosine 5-monophosphate + Glutamate + 2 H+, proton + GMP  (chloroplast)
   Genes: GRMZM2G029573_T02.CDS or GRMZM2G029573_T03.CDS or GRMZM2G029573_T04.CDS or GRMZM2G147450_T03.CDS or GRMZM2G147450_T01.CDS or GRMZM2G147450_T02.CDS or GRMZM2G029573_T01.CDS
   Note: Evidence and GPR from Uniprot or BRENDA